One subsystem of Mycobacterium_tuberculosis_H37Rv_SEED_model (yw595/SEED), a genome-scale metabolic model of Mycobacterium tuberculosis H37Rv: 42 reactions and 30 genes.
The model file names no subsystems; reactions are grouped by the subsystem or pathway that their identifiers have in BiGG, VMH, KEGG or MetaCyc, so a group may be only a fragment of its pathway.

1. ATP:cobinamide Cobeta-adenosyltransferase, EC 2.5.1.17
   ATP + Cobinamide ⇌ Triphosphate + Adenosyl cobinamide  (cytosol)
   Genes: (peg.2851) or (peg.1316)

2. ATP:cob(I)yrinic acid-a,c-diamide Cobeta-adenosyltransferase, EC 2.5.1.17
   ATP + Cob(I)yrinate diamide ⇌ Triphosphate + Adenosyl cobyrinate diamide  (cytosol)
   Genes: (peg.1316) or (peg.2851)

3. cob(I)alamin adenosyltransferase, EC 2.5.1.17
   ATP + Cbl ⇌ Calomide + Triphosphate  (cytosol)
   Genes: (peg.1316) or (peg.2851)

4. Adenosylcobalamin 5'-phosphate synthase, EC 2.7.8.26
   alpha-Ribazole + Adenosylcobinamide-GDP ⇌ GMP + Calomide  (cytosol)
   Genes: peg.2210

5. adenosylcobyric acid synthase (glutamine-hydrolysing), EC 6.3.5.10
   4 H2O + 4 ATP + 4 L-Glutamine + Adenosyl cobyrinate diamide ⇌ 4 ADP + 4 Phosphate + 4 L-Glutamate + 4 H+ + Adenosylcobyric acid  (cytosol)
   Genes: peg.255

6. rxn06979, EC 6.3.1.-
   2 H2O + 2 ATP + 2 L-Glutamine + Cobyrinate ⇌ 2 ADP + 2 Phosphate + 2 L-Glutamate + 2 H+ + Cob(II)yrinate diamide  (cytosol)
   Genes: peg.2850

7. L-Glutamate:tRNA(Glu) ligase (AMP-forming), EC 6.1.1.24
   ATP + L-Glutamate + H+ + tRNA-Glu → PPi + AMP + L-Glutamyl-tRNA-Glu  (cytosol)
   Genes: peg.2994

8. L-glutamate-semialdehyde: NADP+, EC 1.2.1.70
   NADPH + H+ + L-Glutamyl-tRNA-Glu ⇌ NADP + L-Glutamate1-semialdehyde + tRNA-Glu  (cytosol)
   Genes: peg.509

9. (S)-4-Amino-5-oxopentanoate 4,5-aminomutase, EC 5.4.3.8
   5-Aminolevulinate ⇌ L-Glutamate1-semialdehyde  (cytosol)
   Genes: peg.524

10. cob(II)yrinic acid-a,c-diamide:FMN oxidoreductase, EC 1.16.8.1
   FMNH2 + 2 Cob(II)yrinate diamide ⇌ FMN + 2 H+ + 2 Cob(I)yrinate diamide  (cytosol)
   Genes: peg.306

11. adenosylcobyric acid:(R)-1-aminopropan-2-ol ligase (ADP-forming), EC 6.3.1.10
   ATP + 1-Aminopropan-2-ol + Adenosylcobyric acid ⇌ ADP + Phosphate + H+ + Adenosyl cobinamide  (cytosol)
   Genes: peg.2238

12. Adenosyl cobinamide kinase, EC 2.7.1.156
   ATP + Adenosyl cobinamide ⇌ ADP + H+ + Adenosyl cobinamide phosphate  (cytosol)
   Genes: peg.254

13. adenosylcobyric acid:(R)-1-aminopropan-2-yl phosphate ligase, EC 6.3.1.10
   ATP + (R)-1-Aminopropan-2-yl phosphate + Adenosylcobyric acid ⇌ ADP + Phosphate + 2 H+ + Adenosyl cobinamide phosphate  (cytosol)
   Genes: peg.2238

14. rxn04413, EC 2.7.1.156
   GTP + Adenosyl cobinamide ⇌ GDP + H+ + Adenosyl cobinamide phosphate  (cytosol)
   Genes: peg.254

15. Adenosyl cobinamide phosphate guanyltransferase, EC 2.7.7.62
   GTP + H+ + Adenosyl cobinamide phosphate ⇌ PPi + Adenosylcobinamide-GDP  (cytosol)
   Genes: peg.254

16. precorrin-6Y:NADP+ oxidoreductase, EC 1.3.1.54
   NADP + Precorrin 6B ⇌ NADPH + H+ + Precorrin 6A  (cytosol)
   Genes: peg.2072

17. 5-Aminolevulinate hydro-lyase(adding 5-aminolevulinate and, EC 4.2.1.24
   2 5-Aminolevulinate → 2 H2O + H+ + Porphobilinogen  (cytosol)
   Genes: peg.512

18. Porphobilinogen ammonia-lyase (polymerizing), EC 4.3.1.8
   H2O + 4 Porphobilinogen → 4 NH3 + Hydroxymethylbilane  (cytosol)
   Genes: peg.510

19. Hydroxymethylbilane hydro-lyase(cyclizing), EC 4.2.1.75
   Hydroxymethylbilane ⇌ H2O + UroporphyrinogenIII  (cytosol)
   Genes: peg.511

20. Uroporphyrinogen-III carboxy-lyase, EC 4.1.1.37
   4 H+ + UroporphyrinogenIII ⇌ 4 CO2 + CoproporphyrinogenIII  (cytosol)
   Genes: peg.2680

21. Coproporphyrinogen:oxygen oxidoreductase(decarboxylating), EC 1.3.3.3
   O2 + 2 H+ + CoproporphyrinogenIII ⇌ 2 H2O + 2 CO2 + ProtoporphyrinogenIX  (cytosol)
   Genes: peg.2390

22. Protoporphyrinogen-IX:oxygen oxidoreductase, EC 1.3.3.4
   3 O2 + 2 ProtoporphyrinogenIX ⇌ 6 H2O + 2 Protoporphyrin  (cytosol)
   Genes: peg.2679

23. Protoporphyrin ferro-lyase, EC 4.99.1.1
   Protoporphyrin + Fe2+ ⇌ Heme + 2 H+  (cytosol)
   Genes: peg.1487

24. Heme O synthase, EC 2.5.1.-
   H2O + Heme + Farnesyldiphosphate ⇌ PPi + hemeO  (cytosol)
   Genes: peg.1453

25. S-Adenosyl-L-methionine:uroporphyrin-III C-methyltransferase, EC 2.1.1.107
   2 S-Adenosyl-L-methionine + UroporphyrinogenIII ⇌ 2 S-Adenosyl-homocysteine + 2 H+ + Precorrin 2  (cytosol)
   Genes: (peg.511) or (peg.2849)

26. S-Adenosyl-L-methionine:1-precorrin-6Y C5,15-methyltransferase, EC 2.1.1.132
   2 S-Adenosyl-L-methionine + Precorrin 6B ⇌ CO2 + 2 S-Adenosyl-homocysteine + 2 H+ + Precorrin 8  (cytosol)
   Genes: peg.2074

27. S-adenosyl-L-methionine:precorrin-4 C11 methyltransferase, EC 2.1.1.133
   S-Adenosyl-L-methionine + Precorrin 4 ⇌ S-Adenosyl-homocysteine + H+ + Precorrin 5  (cytosol)
   Genes: peg.2073

28. rxn07588, EC 2.1.1.-, 2.1.1.132
   S-Adenosyl-L-methionine + Cobalt-precorrin 6B ⇌ S-Adenosyl-homocysteine + H+ + Cobalt-precorrin 7  (cytosol)
   Genes: peg.2074

29. cobalt-precorrin-4 methyltransferase, EC 2.1.1.133
   S-Adenosyl-L-methionine + Cobalt-precorrin 4 ⇌ S-Adenosyl-homocysteine + Cobalt-precorrin 5  (cytosol)
   Genes: peg.2073

30. S-Adenosyl-L-methionine:precorrin-4 C20-methyltransferase, EC 2.1.1.130
   S-Adenosyl-L-methionine + H+ + Precorrin 2 ⇌ S-Adenosyl-homocysteine + Precorrin 3A  (cytosol)
   Genes: peg.2068

31. rxn07589, EC 2.1.1.196
   S-Adenosyl-L-methionine + Cobalt-precorrin 7 ⇌ CO2 + S-Adenosyl-homocysteine + Cobalt-precorrin 8  (cytosol)
   Genes: peg.2074

32. precorrin-3B C17-methyltransferase, EC 2.1.1.131
   S-Adenosyl-L-methionine + Cobalt-precorrin 3 ⇌ S-Adenosyl-homocysteine + H+ + Cobalt-precorrin 4  (cytosol)
   Genes: peg.2068

33. S-Adenosyl-L-methionine:precorrin-3B C17-methyltransferase, EC 2.1.1.131
   S-Adenosyl-L-methionine + Precorrin 3B ⇌ S-Adenosyl-homocysteine + 2 H+ + Precorrin 4  (cytosol)
   Genes: peg.2068

34. precorrin-8X methylmutase, EC 5.4.1.2
   Cobalt-precorrin 8 ⇌ Cobyrinate  (cytosol)
   Genes: peg.2067

35. Precorrin 8X 11,12-methylmutase, EC 5.4.1.2
   H+ + Precorrin 8 ⇌ Hydrogenobyrinate  (cytosol)
   Genes: peg.2067

36. S-Adenosyl-L-methionine:uroporphyrin-III C-methyltransferase, EC 1.3.1.76
   NAD + Precorrin 2 ⇌ NADH + H+ + Sirohydrochlorin  (cytosol)
   Genes: (peg.2849) or (peg.511)

37. S-Adenosyl-L-methionine:uroporphyrin-III C-methyltransferase, EC 4.99.1.4
   2 H+ + Siroheme ⇌ Sirohydrochlorin + Fe2+  (cytosol)
   Genes: (peg.259) or (peg.2395) or (peg.2849)

38. L-threonine-O-3-phosphate carboxy-lyase, EC 4.1.1.81
   H+ + L-Threonine phosphate → CO2 + (R)-1-Aminopropan-2-yl phosphate  (cytosol)
   Genes: peg.2233

39. precorrin-6A reductase, EC 1.3.1.54
   NADPH + H+ + Cobalt-precorrin 6 ⇌ NADP + Cobalt-precorrin 6B  (cytosol)
   Genes: peg.2072

40. Uroporphyrinogen I carboxy-lyase, EC 4.1.1.37
   4 H+ + UroporphyrinogenI ⇌ 4 CO2 + CoproporphyrinogenI  (cytosol)
   Genes: peg.2680

41. Nicotinate-nucleotide:dimethylbenzimidazole, EC 2.4.2.21
   Nicotinate ribonucleotide + Dimethylbenzimidazole ⇌ H+ + Niacin + alpha-Ribazole 5'-phosphate  (cytosol)
   Genes: peg.2209

42. alpha-ribazole 5-phosphate phosphatase, EC 3.1.3.73
   H2O + alpha-Ribazole 5'-phosphate → Phosphate + H+ + alpha-Ribazole  (cytosol)
   Genes: INITIALGAPFILLING

Subsystem: Porphyrin and chlorophyll metabolism